Valine, leucine and isoleucine degradation in an organism or community that the file does not name
Subsystem of L_paracasei (cdanielmachado/carveme_paper), a genome-scale metabolic model of an organism or community that the file does not name. It holds 4 reactions and 4 genes.
The model file names no subsystems; reactions are grouped by the subsystem or pathway that their identifiers have in BiGG, VMH, KEGG or MetaCyc, so a group may be only a fragment of its pathway.

- H2O + 2-Methylprop-2-enoyl-CoA -> (S)-3-Hydroxyisobutyryl-CoA in the cytosol. 3-hydroxyacyl-CoA dehydratase (3-hydroxyisobutyryl-CoA) (mitochondria) (EC 4.2.1.17), no gene assigned.
- 4-Methyl-2-oxopentanoate + CoA + NAD+ -> CO2 + NADH + Isovaleryl-CoA in the cytosol. 2-oxoisovalerate dehydrogenase (acylating; 4-methyl-2-oxopentaoate) (EC 1.2.1.25), encoded by ATCCSD5275_01644 and ATCCSD5275_01645 and ATCCSD5275_01646 and ATCCSD5275_01647.
- 3-Methyl-2-oxobutanoate + CoA + NAD+ -> CO2 + NADH + Isobutyryl-CoA in the cytosol. 2-oxoisovalerate dehydrogenase (acylating; 3-methyl-2-oxobutanoate) (EC 1.2.1.25), encoded by ATCCSD5275_01644 and ATCCSD5275_01645 and ATCCSD5275_01646 and ATCCSD5275_01647.
- (S)-3-Methyl-2-oxopentanoate + CoA + NAD+ -> CO2 + NADH + 2-Methylbutanoyl-CoA in the cytosol. 2-oxoisovalerate dehydrogenase (acylating; 3-methyl-2-oxopentanoate) (EC 1.2.1.25), encoded by ATCCSD5275_01644 and ATCCSD5275_01645 and ATCCSD5275_01646 and ATCCSD5275_01647.